EMBL GEMs Peptostreptococcus anaerobius VPI 4330 DSM 2949: Pyruvate metabolism
Organism: Peptostreptococcus anaerobius VPI 4330 DSM 2949
8 reactions and 9 genes.
The model file names no subsystems; reactions are grouped by the subsystem or pathway that their identifiers have in BiGG, VMH, KEGG or MetaCyc, so a group may be only a fragment of its pathway.

1. Acetate kinase, EC 2.7.2.15
   Acetate + ATP <-> Acetyl phosphate + ADP  (cytosol)
   Genes: WP_002846048.1

2. Phosphotransacetylase, EC 2.3.1.8
   Acetyl-CoA + Phosphate <-> Acetyl phosphate + CoA  (cytosol)
   Genes: WP_002845199.1 or WP_019595479.1

3. Alcohol dehydrogenase (ethanol), EC 1.1.1.71
   Ethanol + NAD+ <-> Acetaldehyde + H+ + NADH  (cytosol)
   Genes: WP_002846467.1

4. Acetaldehyde dehydrogenase (acetylating), EC 1.2.1.10
   Acetaldehyde + CoA + NAD+ <-> Acetyl-CoA + H+ + NADH  (cytosol)
   Genes: WP_002846467.1

5. Succinyl-CoA:acetate CoA transferase, EC 2.8.3.18
   Acetate + Succinyl-CoA <-> Acetyl-CoA + Succinate  (cytosol)

6. D-lactate dehydrogenase, EC 1.1.1.28
   D-Lactate + NAD+ <-> H+ + NADH + Pyruvate  (cytosol)
   Genes: WP_002845406.1

7. Pyruvate formate lyase, EC 2.3.1.54
   CoA + Pyruvate -> Acetyl-CoA + Formate  (cytosol)
   Genes: WP_019595655.1 or (WP_002845933.1 and WP_019595655.1)

8. Sodium transport out via ABC system, EC 3.6.3.15, 3.6.3.7
   ATP [cytosol] + H2O [cytosol] + Sodium [cytosol] -> ADP [cytosol] + H+ [cytosol] + Phosphate [cytosol] + Sodium [extracellular space]
   Genes: WP_002844308.1 and WP_002846430.1

Genes: WP_002846467.1, WP_002846048.1, WP_002845406.1, WP_002844308.1, WP_002846430.1, WP_019595655.1, WP_002845933.1, WP_002845199.1, WP_019595479.1